Cysteine and methionine metabolism in Salmonella enterica subsp. arizonae serovar 62:z4,z23:- str. RSK2980
Subsystem of Path2Models BMID000000141069, a genome-scale metabolic model of Salmonella enterica subsp. arizonae serovar 62:z4,z23:- str. RSK2980. It holds 41 reactions and 49 genes.
The model assigns no subsystems; reactions are grouped by the KEGG pathway of their KEGG reaction, so a group may be only a fragment of its pathway. Arrows are two-way because the pipeline did not curate directions.

- ATP + L-aspartate(1-) <=> 4-phosphonato-L-aspartic acid(2-) + ADP in the intracellular. ATP:L-aspartate 4-phosphotransferase (EC 2.7.2.4), encoded by SARI_02990 or SARI_03462 or SARI_03555 or MetaCyc_GH9O_1_MONOMER or MetaCyc_GH9O_5072_MONOMER or MetaCyc_GH9O_5187_MONOMER.
- H(+) + 4-phosphonato-L-aspartic acid(2-) + NADPH <=> L-aspartate 4-semialdehyde + NADP(+) + phosphate in the intracellular. L-Aspartate-4-semialdehyde:NADP+ oxidoreductase (phosphorylating) (EC 1.2.1.11), encoded by SARI_04089 or MetaCyc_GH9O_4384_MONOMER.
- H(+) + NADH(2-) + L-aspartate 4-semialdehyde <=> L-homoserine zwitterion + NAD(+) in the intracellular. L-Homoserine:NAD+ oxidoreductase (EC 1.1.1.3), encoded by SARI_02990 or SARI_03555.
- H(+) + L-aspartate 4-semialdehyde + NADPH <=> L-homoserine zwitterion + NADP(+) in the intracellular. L-homoserine:NADP+ oxidoreductase (EC 1.1.1.3), encoded by SARI_02990 or SARI_03555 or MetaCyc_GH9O_1_MONOMER or MetaCyc_GH9O_5072_MONOMER.
- CoA + O-succinyl-L-homoserinate(1-) <=> L-homoserine zwitterion + succinyl-CoA(5-) in the intracellular. Succinyl-CoA:L-homoserine O-succinyltransferase (EC 2.3.1.46), encoded by SARI_03474.
- adenine + 5-S-methyl-5-thio-alpha-D-ribofuranose <=> 5'-S-methyl-5'-thioadenosine + H2O in the intracellular. Methylthioadenosine methylthioribohydrolase (EC 3.2.2.16, 3.2.2.9), encoded by SARI_02797 or MetaCyc_GH9O_264_MONOMER.
- H(+) + spermidine(3+) + 5'-S-methyl-5'-thioadenosine <=> putrescine + S-adenosylmethioninaminium in the intracellular. S-adenosylmethioninamine:putrescine 3-aminopropyltransferase (EC 2.5.1.16), encoded by SARI_02828 or MetaCyc_GH9O_204_MONOMER.
- H(+) + S-adenosyl-L-methionine <=> CO(2) + S-adenosylmethioninaminium in the intracellular. S-adenosyl-L-methionine carboxy-lyase [(5-deoxy-5-adenosyl)(3-aminopropyl)methylsulfonium-forming] (EC 4.1.1.50), encoded by SARI_02829 or MetaCyc_GH9O_203_MONOMER.
- H(+) + 5'-S-methyl-5'-thioadenosine + spermine(4+) <=> spermidine(3+) + S-adenosylmethioninaminium in the intracellular. S-adenosylmethioninamine:spermidine 3-aminopropyltransferase (EC 2.5.1.16, 2.5.1.22), encoded by SARI_02828.
- adenine + S-methyl-5-thio-alpha-D-ribose 1-phosphate(2-) <=> 5'-S-methyl-5'-thioadenosine + phosphate in the intracellular. S-methyl-5'-thioadenosine:phosphate S-methyl-5-thio-alpha-D-ribosyl-transferase (EC 2.4.2.28), encoded by MetaCyc_GH9O_264_MONOMER.
- H2O + L-cystathionine dizwitterion <=> homocysteine zwitterion + NH4(+) + pyruvate in the intracellular. L-cystathionine L-homocysteine-lyase (deaminating; pyruvate-forming) (EC 4.4.1.8), encoded by SARI_01414 or SARI_01515 or SARI_04464 or MetaCyc_GH9O_3935_MONOMER.
- L-methionine zwitterion + (6S)-5,6,7,8-tetrahydrofolate <=> homocysteine zwitterion + 5-methyltetrahydrofolate(2-) in the intracellular. 5-Methyltetrahydrofolate:L-homocysteine S-methyltransferase (EC 2.1.1.13, 2.1.1.14), encoded by SARI_03468 or SARI_03692 or MetaCyc_GH9O_5171_MONOMER.
- homocysteine zwitterion + 5-methyltetrahydropteroyltri-L-glutamate(4-) <=> tetrahydropteroyltri-L-glutamate(4-) + L-methionine zwitterion in the intracellular. 5-Methyltetrahydropteroyltri-L-glutamate:L-homocysteine S-methyltransferase (EC 2.1.1.14), encoded by SARI_03692 or SARI_03468 or MetaCyc_GH9O_4909_MONOMER.
- 4-methylthio-2-oxobutanoate + L-glutamate <=> 2-oxoglutarate + L-methionine zwitterion in the intracellular. R07396 (EC 2.6.1.2, 2.6.1.42, 2.6.1.5, 2.6.1.57, 2.6.1.6, 2.6.1.73), encoded by SARI_03430.
- 2-oxoglutarate + L-cysteate(1-) <=> 3-sulfonatopyruvate(2-) + L-glutamate in the intracellular. L-cysteate:2-oxoglutarate aminotransferase (EC 2.6.1.1), encoded by SARI_01962.
- 2-oxoglutarate + 3-sulfino-L-alanine <=> 3-sulfinyl-pyruvate + L-glutamate in the intracellular. 3-sulfino-L-alanine:2-oxoglutarate aminotransferase (EC 2.6.1.-, 2.6.1.1), encoded by SARI_01962.
- 2-oxoglutarate + L-cysteine zwitterion <=> 3-mercaptopyruvate + L-glutamate in the intracellular. L-Cysteine:2-oxoglutarate aminotransferase (EC 2.6.1.1, 2.6.1.3), encoded by SARI_01962.
- pyruvate + trioxidosulfanidosulfate(1-) <=> 3-mercaptopyruvate + HSO(3)(-) in the intracellular. 3-Mercaptopyruvate:cyanide sulfurtransferase (EC 2.8.1.2), encoded by SARI_00344.
- 2-oxoglutarate + L-cysteine zwitterion <=> 3-mercaptopyruvate + glutamate(1-) in the intracellular. L-cysteine:2-oxoglutarate aminotransferase (EC 2.6.1.1), encoded by SARI_01962.
- H(+) + thioredoxin + trioxidosulfanidosulfate(1-) + O-acetyl-L-homoserine zwitterion <=> homocysteine zwitterion + thioredoxin disulfide + acetate + HSO(3)(-) in the intracellular. O-acetyl-L-homoserine acetate-lyase (L-homocysteine forming) (EC 2.5.1.49), encoded by SARI_03556.
- acetate + L-cysteine zwitterion <=> O-acetyl-L-serine zwitterion + hydrogen sulfide in the intracellular. O3-acetyl-L-serine:hydrogen-sulfide 2-amino-2-carboxyethyltransferase (EC 2.5.1.47, 2.5.1.49, 2.5.1.65, 4.2.99.8), encoded by SARI_00448 or SARI_00458 or SARI_02475 or MetaCyc_GH9O_512_MONOMER or MetaCyc_GH9O_524_MONOMER.
- CoA + O-acetyl-L-serine zwitterion <=> acetyl-CoA(4-) + L-serine in the intracellular. acetyl-CoA:L-serine O-acetyltransferase (EC 2.3.1.30), encoded by SARI_03942 or MetaCyc_GH9O_4585_MONOMER.
- 2-aminoacrylic acid + H2O <=> L-serine in the intracellular. L-Serine hydro-lyase (EC 4.3.1.17), encoded by SARI_00695 or SARI_01113 or SARI_04379 or SARI_04692.
- H2O + L-cystathionine dizwitterion <=> homocysteine zwitterion + L-serine in the intracellular. L-serine hydro-lyase (adding homocysteine; L-cystathionine-forming) (EC 4.2.1.22), encoded by MetaCyc_GH9O_512_MONOMER or MetaCyc_GH9O_524_MONOMER.
- homocysteine zwitterion + (S)-4,5-dihydroxypentane-2,3-dione <=> S-(5-deoxy-D-ribos-5-yl)-L-homocysteine zwitterion in the intracellular. S-(5-deoxy-D-ribos-5-yl)-L-homocysteine homocysteine-lyase [(4S)-4,5-dihydroxypentan-2,3-dione-forming] (EC 4.4.1.21), encoded by SARI_00157 or MetaCyc_GH9O_3493_MONOMER.
- adenine + S-(5-deoxy-D-ribos-5-yl)-L-homocysteine zwitterion <=> S-adenosyl-L-homocysteine + H2O in the intracellular. S-Adenosyl-L-homocysteine homocysteinylribohydrolase (EC 3.2.2.9), encoded by SARI_02797 or MetaCyc_GH9O_264_MONOMER.
- H(+) + a DNA 5-methylcytosine + S-adenosyl-L-homocysteine <=> DNA-Cytosines + S-adenosyl-L-methionine in the intracellular. S-Adenosyl-L-methionine:DNA (cytosine-5-)-methyltransferase (EC 2.1.1.37), encoded by SARI_00944 or SARI_03133 or MetaCyc_GH9O_1154_MONOMER or MetaCyc_GH9O_5642_MONOMER.
- H2O + ATP + L-methionine zwitterion <=> diphosphate(3-) + S-adenosyl-L-methionine + phosphate in the intracellular. ATP:L-methionine S-adenosyltransferase (EC 2.5.1.6), encoded by SARI_04556 or MetaCyc_GH9O_3843_MONOMER.
- H(+) + S-adenosyl-L-homocysteine + L-methionine zwitterion <=> homocysteine zwitterion + S-adenosyl-L-methionine in the intracellular. S-Adenosyl-L-methionine:L-homocysteine S-methyltransferase (EC 2.1.1.-, 2.1.1.10), encoded by SARI_03468 or SARI_03692.
- O-succinyl-L-homoserinate(1-) + hydrogen sulfide <=> homocysteine zwitterion + succinate(2-) in the intracellular. O4-succinyl-L-homoserine:hydrogen sulfide S-(3-amino-3-carboxypropyl)transferase (EC 2.5.1.-, 2.5.1.48, 4.2.99.9), encoded by SARI_03556.
- homocysteine zwitterion + betaine <=> N,N-dimethylglycine zwitterion + L-methionine zwitterion in the intracellular. Trimethylaminoacetate:L-homosysteine S-methyltransferase (EC 2.1.1.5), encoded by SARI_03468 or SARI_03692.
- H2O + dioxygen + L-methionine zwitterion <=> NH4(+) + hydrogen peroxide + 4-methylthio-2-oxobutanoate in the intracellular. L-Methionine:oxygen oxidoreductase (deaminating) (EC 1.4.3.2), encoded by SARI_03430.
- H2O + L-cystine zwitterion <=> NH4(+) + pyruvate + 3-disulfanyl-L-alanine zwitterion in the intracellular. L-Cystine L-Cysteine-lyase (deaminating) (EC 4.4.1.1, 4.4.1.8), encoded by SARI_01414 or SARI_01515 or SARI_04464.
- H2O + D-cysteine zwitterion <=> H(+) + NH4(+) + pyruvate + hydrogen sulfide in the intracellular. D-cysteine sulfide-lyase (deaminating; pyruvate-forming) (EC 4.4.1.15), encoded by SARI_00984 or MetaCyc_GH9O_1201_MONOMER.
- H2O + L-cysteine zwitterion <=> H(+) + NH4(+) + pyruvate + hydrogen sulfide in the intracellular. L-Cysteine hydrogen-sulfide-lyase (deaminating; pyruvate-forming) (EC 4.1.99.1, 4.4.1.1, 4.4.1.8), encoded by SARI_01414 or SARI_01515 or SARI_04464.
- O-acetyl-L-homoserine zwitterion + hydrogen sulfide <=> homocysteine zwitterion + acetate in the intracellular. O-acetyl-L-homoserine:hydrogen sulfide S-(3-amino-3-carboxypropyl)transferase (EC 2.5.1.49, 4.2.99.10, 4.2.99.8), encoded by SARI_03556.
- H(+) + S-sulfo-L-cysteine + acetate <=> trioxidosulfanidosulfate(1-) + O-acetyl-L-serine zwitterion in the intracellular. O3-Acetyl-L-serine acetate-lyase (adding hydrogen sulfide) (EC 2.5.1.47, 2.5.1.48), encoded by SARI_00448 or MetaCyc_GH9O_512_MONOMER or MetaCyc_GH9O_524_MONOMER.
- H(+) + acetate + L-cystathionine dizwitterion <=> L-cysteine zwitterion + O-acetyl-L-homoserine zwitterion in the intracellular. O-Acetyl-L-homoserine succinate-lyase (adding cysteine) (EC 2.5.1.48, 2.5.1.49, 4.2.99.9), encoded by SARI_03556 or MetaCyc_GH9O_5071_MONOMER.
- H(+) + succinate(2-) + L-cystathionine dizwitterion <=> L-cysteine zwitterion + O-succinyl-L-homoserinate(1-) in the intracellular. O-Succinyl-L-homoserine succinate-lyase (adding cysteine) (EC 2.5.1.48, 4.2.99.9), encoded by SARI_03556 or MetaCyc_GH9O_5071_MONOMER.
- H2O + L-cystathionine dizwitterion <=> NH4(+) + 2-oxobutanoate + L-cysteine zwitterion in the intracellular. L-cystathionine cysteine-lyase (deaminating; 2-oxobutanoate-forming) (EC 4.4.1.1), encoded by MetaCyc_GH9O_524_MONOMER.
- H(+) + H2O + O-succinyl-L-homoserinate(1-) <=> 2 H(+) + NH4(+) + 2-oxobutanoate + succinate(2-) in the intracellular. O-Succinyl-L-homoserine succinate-lyase (deaminating; 2-oxobutanoate-forming) (EC 2.5.1.48, 4.2.99.9), encoded by SARI_03556 or MetaCyc_GH9O_5071_MONOMER.

Genes: SARI_02990, SARI_03462, SARI_03555, MetaCyc_GH9O_1_MONOMER, MetaCyc_GH9O_5072_MONOMER, MetaCyc_GH9O_5187_MONOMER, SARI_04089, MetaCyc_GH9O_4384_MONOMER, SARI_03430, SARI_02797, MetaCyc_GH9O_264_MONOMER, SARI_02828, MetaCyc_GH9O_204_MONOMER, SARI_02829, MetaCyc_GH9O_203_MONOMER, SARI_03468, SARI_03692, MetaCyc_GH9O_5171_MONOMER, SARI_01414, SARI_01515, SARI_04464, MetaCyc_GH9O_3935_MONOMER, MetaCyc_GH9O_4909_MONOMER, SARI_04556, MetaCyc_GH9O_3843_MONOMER, SARI_00944, SARI_03133, MetaCyc_GH9O_1154_MONOMER, MetaCyc_GH9O_5642_MONOMER, SARI_00157, MetaCyc_GH9O_3493_MONOMER, SARI_03556, SARI_00448, SARI_00458, SARI_02475, MetaCyc_GH9O_512_MONOMER, MetaCyc_GH9O_524_MONOMER, SARI_03942, MetaCyc_GH9O_4585_MONOMER, SARI_00695, SARI_01113, SARI_04379, SARI_04692, SARI_01962, SARI_00984, MetaCyc_GH9O_1201_MONOMER, SARI_00344, SARI_03474, MetaCyc_GH9O_5071_MONOMER